Cardiolipin Biosynthesis CL(i-12:0/18:2(9Z,11Z)/i-19:0/a-21:0) (SMP0049360, PW050268)

Organism: Homo sapiens
Category: Disease

Description
Cardiolipin (CL) is an important component of the inner mitochondrial membrane where it constitutes about 20% of the total lipid composition. It is essential for the optimal function of numerous enzymes that are involved in mitochondrial energy metabolism. (Wikipedia) Cardiolipin biosynthesis occurs mainly in the mitochondria, but there also exists an alternative synthesis route for CDP-diacylglycerol that takes place in the endoplasmic reticulum. This second route may supplement this pathway. All membrane-localized enzymes are coloured dark green in the image. First, dihydroxyacetone phosphate (or glycerone phosphate) from glycolysis is used by the cytosolic enzyme glycerol-3-phosphate dehydrogenase [NAD(+)] to synthesize sn-glycerol 3-phosphate. Second, the mitochondrial outer membrane enzyme glycerol-3-phosphate acyltransferase esterifies an acyl-group to the sn-1 position of sn-glycerol 3-phosphate to form 1-acyl-sn-glycerol 3-phosphate (lysophosphatidic acid or LPA). Third, the enzyme 1-acyl-sn-glycerol-3-phosphate acyltransferase converts LPA into phosphatidic acid (PA or 1,2-diacyl-sn-glycerol 3-phosphate) by esterifying an acyl-group to the sn-2 position of the glycerol backbone. PA is then transferred to the inner mitochondrial membrane to continue cardiolipin synthesis. Fourth, magnesium-dependent phosphatidate cytidylyltransferase catalyzes the conversion of PA into CDP-diacylglycerol. Fifth, CDP-diacylglycerol--glycerol-3-phosphate 3-phosphatidyltransferase synthesizes phosphatidylglycerophosphate (PGP). Sixth, phosphatidylglycerophosphatase and protein-tyrosine phosphatase dephosphorylates PGP to form phosphatidylglycerol (PG). Last, cardiolipin synthase catalyzes the synthesis of cardiolipin by transferring a phosphatidyl group from a second CDP-diacylglycerol to PG. It requires a divalent metal cation cofactor. Newly synthesized cardiolipins undergo remodeling, a process carried out by the enzyme tafazzin. A mutated tafazzin gene disrupts this post-synthetic remodeling and causes Barth syndrome (BTHS), an X-linked human disease (PMID: 16973164). BTHS patients seem to lack acyl specificity and consequently, many potential cardiolipin species can exist (PMID: 16226238).

Proteins
Phosphatidate cytidylyltransferase 2 (CDS2, O95674); Cardiolipin synthase (CRLS1, Q9UJA2); CDP-diacylglycerol--glycerol-3-phosphate 3-phosphatidyltransferase, mitochondrial (PGS1, Q32NB8); Glycerol-3-phosphate acyltransferase 1, mitochondrial (GPAM, Q9HCL2); Glycerol-3-phosphate dehydrogenase [NAD(+)], cytoplasmic (GPD1, P21695); Phosphatidylglycerophosphatase and protein-tyrosine phosphatase 1 (PTPMT1, Q8WUK0); 1-acyl-sn-glycerol-3-phosphate acyltransferase epsilon (AGPAT5, Q9NUQ2)

Metabolites
(9Z,11Z)-Octadecadienoyl-CoA; CDP-DG(i-12:0/18:2(9Z,11Z)); CDP-DG(i-19:0/a-21:0); CL(i-12:0/18:2(9Z,11Z)/i-19:0/a-21:0); Coenzyme A; Cytidine monophosphate; Cytidine triphosphate; Dihydroxyacetone phosphate; Glycerol 3-phosphate; Hydrogen Ion; Isododecanoyl-CoA; LPA(i-12:0/0:0); NAD; NADH; PA(i-12:0/18:2(9Z,11Z)); PG(i-12:0/18:2(9Z,11Z)); PGP(i-12:0/18:2(9Z,11Z)); Phosphate; Pyrophosphate; Water

Steps
1. NADH + Dihydroxyacetone phosphate + Hydrogen Ion => NAD + Glycerol 3-phosphate; enzyme: Glycerol-3-phosphate dehydrogenase [NAD(+)], cytoplasmic (GPD1)
2. Isododecanoyl-CoA + Glycerol 3-phosphate => Coenzyme A + LPA(i-12:0/0:0); enzyme: Glycerol-3-phosphate acyltransferase 1, mitochondrial (GPAM)
3. LPA(i-12:0/0:0) + (9Z,11Z)-Octadecadienoyl-CoA => Coenzyme A + PA(i-12:0/18:2(9Z,11Z)); enzyme: 1-acyl-sn-glycerol-3-phosphate acyltransferase epsilon (AGPAT5)
4. Cytidine triphosphate + PA(i-12:0/18:2(9Z,11Z)) => CDP-DG(i-12:0/18:2(9Z,11Z)) + Pyrophosphate; enzyme: Phosphatidate cytidylyltransferase 2 (CDS2); EC 2.7.7.41
5. CDP-DG(i-12:0/18:2(9Z,11Z)) + Glycerol 3-phosphate => Cytidine monophosphate + PGP(i-12:0/18:2(9Z,11Z)); enzyme: CDP-diacylglycerol--glycerol-3-phosphate 3-phosphatidyltransferase, mitochondrial (PGS1); EC 2.7.8.5
6. PGP(i-12:0/18:2(9Z,11Z)) + Water => PG(i-12:0/18:2(9Z,11Z)) + Phosphate; enzyme: Phosphatidylglycerophosphatase and protein-tyrosine phosphatase 1 (PTPMT1)
7. PG(i-12:0/18:2(9Z,11Z)) + CDP-DG(i-19:0/a-21:0) => Cytidine monophosphate + CL(i-12:0/18:2(9Z,11Z)/i-19:0/a-21:0); enzyme: Cardiolipin synthase (CRLS1)

Linked pathways
Glycolysis via Dihydroxyacetone phosphate

References
PMID 16678169, PMID 21173190, PMID 22409430, PMID 18238778, PMID 16460752, PMID 24549054, PMID 7772607, PMID 14702039, PMID 17974005